One subsystem of AGORA2 Bacillus thuringiensis serovar kurstaki str T03a001, a genome-scale metabolic model of Bacillus thuringiensis serovar kurstaki str T03a001, version 2.01: 119 reactions and 21 genes.

reaction | equation | compartment | EC | gene rule | PMID
2-methylpropionyl-ACPmalonyl-[acyl-carrier-protein] C-acyltransferase (decarboxylating) | 2-methylpropionyl-ACP,isobutyryl-ACP + H+ + Malonyl-[acyl-carrier protein] → 4-methyl-3-oxo-pentanoyl-ACP + acyl carrier protein + CO2 | cytosol | 2.3.1.41 | BTHUR0006_RS26735 and (BTHUR0006_RS28925 or BTHUR0006_RS26740) | -
4-methyl-3-oxo-pentanoyl-ACPNADP+ oxidoreductase | 4-methyl-3-oxo-pentanoyl-ACP + H+ + NADPH ⇌ 4-methyl-3-hydroxy-pentanoyl-ACP + NADP+ | cytosol | 1.1.1.100 | BTHUR0006_RS18720 or BTHUR0006_RS18390 or BTHUR0006_RS21285 or BTHUR0006_RS16710 or BTHUR0006_RS09245 or BTHUR0006_RS05085 | -
3-methylbutanoyl-ACPmalonyl-[acyl-carrier-protein] C-acyltransferase (decarboxylating) | 3-methylbutanoyl-ACP,isovaleryl-ACP + H+ + Malonyl-[acyl-carrier protein] → 5-methyl-3-oxo-hexanoyl-ACP + acyl carrier protein + CO2 | cytosol | 2.3.1.41 | (BTHUR0006_RS26740 or BTHUR0006_RS28925) and BTHUR0006_RS26735 | -
5-methyl-3-oxo-hexanoyl-ACPNADP+ oxidoreductase | 5-methyl-3-oxo-hexanoyl-ACP + H+ + NADPH ⇌ 5-methyl-3-hydroxy-hexanoyl-ACP + NADP+ | cytosol | 1.1.1.100 | BTHUR0006_RS05085 or BTHUR0006_RS09245 or BTHUR0006_RS16710 or BTHUR0006_RS21285 or BTHUR0006_RS18720 or BTHUR0006_RS18390 | -
5-methyl-3-hydroxy-hexanoyl-ACP hydro-lyase | 5-methyl-3-hydroxy-hexanoyl-ACP → 5-methyl-trans-hex-2-enoyl-ACP + H2O | cytosol | 4.2.1.59 | - | -
5-methyl-trans-hex-2-enoyl-ACPNAD+ oxidoreductase (A-specific) | 5-methyl-trans-hex-2-enoyl-ACP + H+ + NADH → 5-methyl-hexanoyl-ACP + NAD+ | cytosol | 1.3.1.9 | BTHUR0006_RS05895 | -
5-methyl-hexanoyl-ACPmalonyl-[acyl-carrier-protein] C-acyltransferase (decarboxylating) | 5-methyl-hexanoyl-ACP + H+ + Malonyl-[acyl-carrier protein] → 7-methyl-3-oxo-octanoyl-ACP + acyl carrier protein + CO2 | cytosol | 2.3.1.41 | BTHUR0006_RS26735 and (BTHUR0006_RS26740 or BTHUR0006_RS28925) | -
7-methyl-3-oxo-octanoyl-ACPNADP+ oxidoreductase | 7-methyl-3-oxo-octanoyl-ACP + H+ + NADPH ⇌ 7-methyl-3-hydroxy-octanoyl-ACP + NADP+ | cytosol | 1.1.1.100 | BTHUR0006_RS18720 or BTHUR0006_RS18390 or BTHUR0006_RS16710 or BTHUR0006_RS21285 or BTHUR0006_RS09245 or BTHUR0006_RS05085 | -
7-methyl-3-hydroxy-octanoyl-ACP hydro-lyase | 7-methyl-3-hydroxy-octanoyl-ACP → 7-methyl-trans-oct-2-enoyl-ACP + H2O | cytosol | 4.2.1.59 | - | -
7-methyl-trans-oct-2-enoyl-ACPNAD+ oxidoreductase (A-specific) | 7-methyl-trans-oct-2-enoyl-ACP + H+ + NADH → 7-methyl-octanoyl-ACP + NAD+ | cytosol | 1.3.1.9 | BTHUR0006_RS05895 | -
7-methyl-octanoyl-ACPmalonyl-[acyl-carrier-protein] C-acyltransferase (decarboxylating) | 7-methyl-octanoyl-ACP + H+ + Malonyl-[acyl-carrier protein] → 9-methyl-3-oxo-decanoyl-ACP + acyl carrier protein + CO2 | cytosol | 2.3.1.41 | (BTHUR0006_RS26740 or BTHUR0006_RS28925) and BTHUR0006_RS26735 | -
9-methyl-3-oxo-decanoyl-ACPNADP+ oxidoreductase | 9-methyl-3-oxo-decanoyl-ACP + H+ + NADPH ⇌ 9-methyl-3-hydroxy-decanoyl-ACP + NADP+ | cytosol | 1.1.1.100 | BTHUR0006_RS18720 or BTHUR0006_RS18390 or BTHUR0006_RS21285 or BTHUR0006_RS16710 or BTHUR0006_RS09245 or BTHUR0006_RS05085 | -
9-methyl-3-hydroxy-decanoyl-ACP hydro-lyase | 9-methyl-3-hydroxy-decanoyl-ACP → 9-methyl-trans-dec-2-enoyl-ACP + H2O | cytosol | 4.2.1.59 | - | -
9-methyl-trans-dec-2-enoyl-ACPNAD+ oxidoreductase (A-specific) | 9-methyl-trans-dec-2-enoyl-ACP + H+ + NADH → 9-methyl-decanoyl-ACP + NAD+ | cytosol | 1.3.1.9 | BTHUR0006_RS05895 | -
9-methyl-decanoyl-ACPmalonyl-[acyl-carrier-protein] C-acyltransferase (decarboxylating) | 9-methyl-decanoyl-ACP + H+ + Malonyl-[acyl-carrier protein] → 11-methyl-3-oxo-dodecanoyl-ACP + acyl carrier protein + CO2 | cytosol | 2.3.1.41 | (BTHUR0006_RS28925 or BTHUR0006_RS26740) and BTHUR0006_RS26735 | -
11-methyl-3-oxo-dodecanoyl-ACPNADP+ oxidoreductase | 11-methyl-3-oxo-dodecanoyl-ACP + H+ + NADPH ⇌ 11-methyl-3-hydroxy-dodecanoyl-ACP + NADP+ | cytosol | 1.1.1.100 | BTHUR0006_RS18390 or BTHUR0006_RS18720 or BTHUR0006_RS16710 or BTHUR0006_RS21285 or BTHUR0006_RS09245 or BTHUR0006_RS05085 | -
11-methyl-3-hydroxy-dodecanoyl-ACP hydro-lyase | 11-methyl-3-hydroxy-dodecanoyl-ACP → 11-methyl-trans-dodec-2-enoyl-ACP + H2O | cytosol | 4.2.1.59 | - | -
11-methyl-trans-dodec-2-enoyl-ACPNAD+ oxidoreductase (A-specific) | 11-methyl-trans-dodec-2-enoyl-ACP + H+ + NADH → 11-methyl-dodecanoyl-ACP + NAD+ | cytosol | 1.3.1.9 | BTHUR0006_RS05895 | -
11-methyl-dodecanoyl-ACPmalonyl-[acyl-carrier-protein] C-acyltransferase (decarboxylating) | 11-methyl-dodecanoyl-ACP + H+ + Malonyl-[acyl-carrier protein] → 13-methyl-3-oxo-tetra-decanoyl-ACP + acyl carrier protein + CO2 | cytosol | 2.3.1.41 | (BTHUR0006_RS26740 or BTHUR0006_RS28925) and BTHUR0006_RS26735 | -
13-methyl-3-oxo-tetra-decanoyl-ACPNADP+ oxidoreductase | 13-methyl-3-oxo-tetra-decanoyl-ACP + H+ + NADPH ⇌ 13-methyl-3-hydroxy-tetra-decanoyl-ACP + NADP+ | cytosol | 1.1.1.100 | BTHUR0006_RS18390 or BTHUR0006_RS18720 or BTHUR0006_RS16710 or BTHUR0006_RS21285 or BTHUR0006_RS09245 or BTHUR0006_RS05085 | -
13-methyl-3-hydroxy-tetra-decanoyl-ACP hydro-lyase | 13-methyl-3-hydroxy-tetra-decanoyl-ACP → 13-methyl-trans-tetra-dec-2-enoyl-ACP + H2O | cytosol | 4.2.1.59 | - | -
13-methyl-trans-tetra-dec-2-enoyl-ACPNAD+ oxidoreductase (A-specific) | 13-methyl-trans-tetra-dec-2-enoyl-ACP + H+ + NADH → 13-methyl-tetra-decanoyl-ACP + NAD+ | cytosol | 1.3.1.9 | BTHUR0006_RS05895 | -
13-methyl-tetra-decanoyl-ACPmalonyl-[acyl-carrier-protein] C-acyltransferase (decarboxylating) | 13-methyl-tetra-decanoyl-ACP + H+ + Malonyl-[acyl-carrier protein] → 15-methyl-3-oxo-hexa-decanoyl-ACP + acyl carrier protein + CO2 | cytosol | 2.3.1.41 | (BTHUR0006_RS28925 or BTHUR0006_RS26740) and BTHUR0006_RS26735 | -
15-methyl-3-oxo-hexa-decanoyl-ACPNADP+ oxidoreductase | 15-methyl-3-oxo-hexa-decanoyl-ACP + H+ + NADPH ⇌ 15-methyl-3-hydroxy-hexa-decanoyl-ACP + NADP+ | cytosol | 1.1.1.100 | BTHUR0006_RS18720 or BTHUR0006_RS18390 or BTHUR0006_RS21285 or BTHUR0006_RS16710 or BTHUR0006_RS09245 or BTHUR0006_RS05085 | -
15-methyl-3-hydroxy-hexa-decanoyl-ACP hydro-lyase | 15-methyl-3-hydroxy-hexa-decanoyl-ACP → 15-methyl-trans-hexa-dec-2-enoyl-ACP + H2O | cytosol | 4.2.1.59 | - | -
15-methyl-trans-hexa-dec-2-enoyl-ACPNAD+ oxidoreductase (A-specific) | 15-methyl-trans-hexa-dec-2-enoyl-ACP + H+ + NADH → 15-methyl-hexa-decanoyl-ACP + NAD+ | cytosol | 1.3.1.9 | BTHUR0006_RS05895 | -
4-methyl-3-oxo-hexanoyl-ACPmalonyl-[acyl-carrier-protein] C-acyltransferase (decarboxylating) | 2-methylbutanoyl-ACP,2-methylbutyryl-ACP + H+ + Malonyl-[acyl-carrier protein] → 4-methyl-3-oxo-hexanoyl-ACP + acyl carrier protein + CO2 | cytosol | 2.3.1.41 | (BTHUR0006_RS26740 or BTHUR0006_RS28925) and BTHUR0006_RS26735 | -
4-methyl-3-oxo-hexanoyl-ACPNADP+ oxidoreductase | 4-methyl-3-oxo-hexanoyl-ACP + H+ + NADPH ⇌ 4-methyl-3-hydroxy-hexanoyl-ACP + NADP+ | cytosol | 1.1.1.100 | BTHUR0006_RS09245 or BTHUR0006_RS05085 or BTHUR0006_RS18720 or BTHUR0006_RS18390 or BTHUR0006_RS21285 or BTHUR0006_RS16710 | -
4-methyl-3-hydroxy-hexanoyl-ACP hydro-lyase | 4-methyl-3-hydroxy-hexanoyl-ACP → 4-methyl-trans-hex-2-enoyl-ACP + H2O | cytosol | 4.2.1.59 | - | -
4-methyl-trans-hex-2-enoyl-ACPNAD+ oxidoreductase (A-specific) | 4-methyl-trans-hex-2-enoyl-ACP + H+ + NADH → 4-methyl-hexanoyl-ACP + NAD+ | cytosol | 1.3.1.9 | BTHUR0006_RS05895 | -
4-methyl-hexanoyl-ACPmalonyl-[acyl-carrier-protein] C-acyltransferase (decarboxylating) | 4-methyl-hexanoyl-ACP + H+ + Malonyl-[acyl-carrier protein] → 6-methyl-3-oxo-octanoyl-ACP + acyl carrier protein + CO2 | cytosol | 2.3.1.41 | BTHUR0006_RS26735 and (BTHUR0006_RS28925 or BTHUR0006_RS26740) | -
6-methyl-3-oxo-octanoyl-ACPNADP+ oxidoreductase | 6-methyl-3-oxo-octanoyl-ACP + H+ + NADPH ⇌ 6-methyl-3-hydroxy-octanoyl-ACP + NADP+ | cytosol | 1.1.1.100 | BTHUR0006_RS09245 or BTHUR0006_RS05085 or BTHUR0006_RS18720 or BTHUR0006_RS18390 or BTHUR0006_RS16710 or BTHUR0006_RS21285 | -
6-methyl-3-hydroxy-octanoyl-ACP hydro-lyase | 6-methyl-3-hydroxy-octanoyl-ACP → 6-methyl-trans-oct-2-enoyl-ACP + H2O | cytosol | 4.2.1.59 | - | -
6-methyl-trans-oct-2-enoyl-ACPNAD+ oxidoreductase (A-specific) | 6-methyl-trans-oct-2-enoyl-ACP + H+ + NADH → 6-methyl-octanoyl-ACP + NAD+ | cytosol | 1.3.1.9 | BTHUR0006_RS05895 | -
6-methyl-octanoyl-ACPmalonyl-[acyl-carrier-protein] C-acyltransferase (decarboxylating) | 6-methyl-octanoyl-ACP + H+ + Malonyl-[acyl-carrier protein] → 8-methyl-3-oxo-decanoyl-ACP + acyl carrier protein + CO2 | cytosol | 2.3.1.41 | (BTHUR0006_RS28925 or BTHUR0006_RS26740) and BTHUR0006_RS26735 | -
8-methyl-3-oxo-decanoyl-ACPNADP+ oxidoreductase | 8-methyl-3-oxo-decanoyl-ACP + H+ + NADPH ⇌ 8-methyl-3-hydroxy-decanoyl-ACP + NADP+ | cytosol | 1.1.1.100 | BTHUR0006_RS21285 or BTHUR0006_RS16710 or BTHUR0006_RS18720 or BTHUR0006_RS18390 or BTHUR0006_RS05085 or BTHUR0006_RS09245 | -
8-methyl-3-hydroxy-decanoyl-ACP hydro-lyase | 8-methyl-3-hydroxy-decanoyl-ACP → 8-methyl-trans-dec-2-enoyl-ACP + H2O | cytosol | 4.2.1.59 | - | -
8-methyl-trans-dec-2-enoyl-ACPNAD+ oxidoreductase (A-specific) | 8-methyl-trans-dec-2-enoyl-ACP + H+ + NADH → 8-methyl-decanoyl-ACP + NAD+ | cytosol | 1.3.1.9 | BTHUR0006_RS05895 | -
8-methyl-decanoyl-ACPmalonyl-[acyl-carrier-protein] C-acyltransferase (decarboxylating) | 8-methyl-decanoyl-ACP + H+ + Malonyl-[acyl-carrier protein] → 10-methyl-3-oxo-dodecanoyl-ACP + acyl carrier protein + CO2 | cytosol | 2.3.1.41 | (BTHUR0006_RS26740 or BTHUR0006_RS28925) and BTHUR0006_RS26735 | -
10-methyl-3-oxo-dodecanoyl-ACPNADP+ oxidoreductase | 10-methyl-3-oxo-dodecanoyl-ACP + H+ + NADPH ⇌ 10-methyl-3-hydroxy-dodecanoyl-ACP + NADP+ | cytosol | 1.1.1.100 | BTHUR0006_RS05085 or BTHUR0006_RS09245 or BTHUR0006_RS16710 or BTHUR0006_RS21285 or BTHUR0006_RS18390 or BTHUR0006_RS18720 | -
10-methyl-3-hydroxy-dodecanoyl-ACP hydro-lyase | 10-methyl-3-hydroxy-dodecanoyl-ACP → 10-methyl-trans-dodec-2-enoyl-ACP + H2O | cytosol | 4.2.1.59 | - | -
10-methyl-trans-dodec-2-enoyl-ACPNAD+ oxidoreductase (A-specific) | 10-methyl-trans-dodec-2-enoyl-ACP + H+ + NADH → 10-methyl-dodecanoyl-ACP + NAD+ | cytosol | 1.3.1.9 | BTHUR0006_RS05895 | -
10-methyl-dodecanoyl-ACPmalonyl-[acyl-carrier-protein] C-acyltransferase (decarboxylating) | 10-methyl-dodecanoyl-ACP + H+ + Malonyl-[acyl-carrier protein] → 12-methyl-3-oxo-tetra-decanoyl-ACP + acyl carrier protein + CO2 | cytosol | 2.3.1.41 | BTHUR0006_RS26735 and (BTHUR0006_RS26740 or BTHUR0006_RS28925) | -
12-methyl-3-oxo-tetra-decanoyl-ACPNADP+ oxidoreductase | 12-methyl-3-oxo-tetra-decanoyl-ACP + H+ + NADPH ⇌ 12-methyl-3-hydroxy-tetra-decanoyl-ACP + NADP+ | cytosol | 1.1.1.100 | BTHUR0006_RS21285 or BTHUR0006_RS16710 or BTHUR0006_RS18720 or BTHUR0006_RS18390 or BTHUR0006_RS05085 or BTHUR0006_RS09245 | -
12-methyl-3-hydroxy-tetra-decanoyl-ACP hydro-lyase | 12-methyl-3-hydroxy-tetra-decanoyl-ACP → 12-methyl-trans-tetra-dec-2-enoyl-ACP + H2O | cytosol | 4.2.1.59 | - | -
12-methyl-trans-tetra-dec-2-enoyl-ACPNAD+ oxidoreductase (A-specific) | 12-methyl-trans-tetra-dec-2-enoyl-ACP + H+ + NADH → 12-methyl-tetra-decanoyl-ACP + NAD+ | cytosol | 1.3.1.9 | BTHUR0006_RS05895 | -
12-methyl-tetra-decanoyl-ACPmalonyl-[acyl-carrier-protein] C-acyltransferase (decarboxylating) | 12-methyl-tetra-decanoyl-ACP + H+ + Malonyl-[acyl-carrier protein] → 14-methyl-3-oxo-hexa-decanoyl-ACP + acyl carrier protein + CO2 | cytosol | 2.3.1.41 | (BTHUR0006_RS28925 or BTHUR0006_RS26740) and BTHUR0006_RS26735 | -
14-methyl-3-oxo-hexa-decanoyl-ACPNADP+ oxidoreductase | 14-methyl-3-oxo-hexa-decanoyl-ACP + H+ + NADPH ⇌ 14-methyl-3-hydroxy-hexa-decanoyl-ACP + NADP+ | cytosol | 1.1.1.100 | BTHUR0006_RS18390 or BTHUR0006_RS18720 or BTHUR0006_RS16710 or BTHUR0006_RS21285 or BTHUR0006_RS09245 or BTHUR0006_RS05085 | -
14-methyl-3-hydroxy-hexa-decanoyl-ACP hydro-lyase | 14-methyl-3-hydroxy-hexa-decanoyl-ACP → 14-methyl-trans-hexa-dec-2-enoyl-ACP + H2O | cytosol | 4.2.1.59 | - | -
14-methyl-trans-hexa-dec-2-enoyl-ACPNAD+ oxidoreductase (A-specific) | 14-methyl-trans-hexa-dec-2-enoyl-ACP + H+ + NADH → 14-methyl-hexa-decanoyl-ACP + NAD+ | cytosol | 1.3.1.9 | BTHUR0006_RS05895 | -
enoyl-[acyl-carrier-protein] reductase (NADH) (n-C10:0) | H+ + NADH + trans-Dec-2-enoyl-[acyl-carrier protein] → Decanoyl-ACP (n-C10:0ACP) + NAD+ | cytosol | 1.3.1.9 | BTHUR0006_RS05895 | -
3-oxoacyl-[acyl-carrier-protein] synthase (n-C12:0) | Decanoyl-ACP (n-C10:0ACP) + H+ + Malonyl-[acyl-carrier protein] → 3-Oxododecanoyl-[acyl-carrier protein] + acyl carrier protein + CO2 | cytosol | 2.3.1.41 | BTHUR0006_RS26735 and (BTHUR0006_RS28925 or BTHUR0006_RS26740) | -
3-oxoacyl-[acyl-carrier-protein] reductase (n-C12:0) | 3-Oxododecanoyl-[acyl-carrier protein] + H+ + NADPH ⇌ (R)-3-Hydroxydodecanoyl-[acyl-carrier protein] + NADP+ | cytosol | 1.1.1.100 | BTHUR0006_RS09245 or BTHUR0006_RS05085 or BTHUR0006_RS18720 or BTHUR0006_RS18390 or BTHUR0006_RS21285 or BTHUR0006_RS16710 | -
10-methyl-trans-undec-2-enoyl-ACPNAD+ oxidoreductase (A-specific) | 10-methyl-trans-undec-2-enoyl-ACP + H+ + NADH → 10-methyl-undecanoyl-ACP + NAD+ | cytosol | 1.3.1.9 | BTHUR0006_RS05895 | -
10-methyl-undecanoyl-ACPmalonyl-[acyl-carrier-protein] C-acyltransferase (decarboxylating) | 10-methyl-undecanoyl-ACP + H+ + Malonyl-[acyl-carrier protein] → 12-methyl-3-oxo-tridecanoyl-ACP + acyl carrier protein + CO2 | cytosol | 2.3.1.41 | BTHUR0006_RS26735 and (BTHUR0006_RS28925 or BTHUR0006_RS26740) | -
12-methyl-3-oxo-tridecanoyl-ACPNADP+ oxidoreductase | 12-methyl-3-oxo-tridecanoyl-ACP + H+ + NADPH ⇌ 12-methyl-3-hydroxy-tridecanoyl-ACP + NADP+ | cytosol | 1.1.1.100 | BTHUR0006_RS09245 or BTHUR0006_RS05085 or BTHUR0006_RS18390 or BTHUR0006_RS18720 or BTHUR0006_RS16710 or BTHUR0006_RS21285 | -
enoyl-[acyl-carrier-protein] reductase (NADH) (n-C12:0) | H+ + NADH + trans-Dodec-2-enoyl-[acyl-carrier protein] → Dodecanoyl-ACP (n-C12:0ACP) + NAD+ | cytosol | 1.3.1.9 | BTHUR0006_RS05895 | -
3-oxoacyl-[acyl-carrier-protein] synthase (n-C14:0) | Dodecanoyl-ACP (n-C12:0ACP) + H+ + Malonyl-[acyl-carrier protein] → 3-Oxotetradecanoyl-[acyl-carrier protein] + acyl carrier protein + CO2 | cytosol | 2.3.1.41 | (BTHUR0006_RS26740 or BTHUR0006_RS28925) and BTHUR0006_RS26735 | -
3-oxoacyl-[acyl-carrier-protein] reductase (n-C14:0) | 3-Oxotetradecanoyl-[acyl-carrier protein] + H+ + NADPH ⇌ (R)-3-Hydroxytetradecanoyl-[acyl-carrier protein] + NADP+ | cytosol | 1.1.1.100 | BTHUR0006_RS05085 or BTHUR0006_RS09245 or BTHUR0006_RS21285 or BTHUR0006_RS16710 or BTHUR0006_RS18390 or BTHUR0006_RS18720 | -
12-methyl-trans-tridec-2-enoyl-ACPNAD+ oxidoreductase (A-specific) | 12-methyl-trans-tridec-2-enoyl-ACP + H+ + NADH → 12-methyl-tridecanoyl-ACP + NAD+ | cytosol | 1.3.1.9 | BTHUR0006_RS05895 | -
12-methyl-tridecanoyl-ACPmalonyl-[acyl-carrier-protein] C-acyltransferase (decarboxylating) | 12-methyl-tridecanoyl-ACP + H+ + Malonyl-[acyl-carrier protein] → 14-methyl-3-oxo-pentadecanoyl-ACP + acyl carrier protein + CO2 | cytosol | 2.3.1.41 | BTHUR0006_RS26735 and (BTHUR0006_RS28925 or BTHUR0006_RS26740) | -
14-methyl-3-oxo-pentadecanoyl-ACPNADP+ oxidoreductase | 14-methyl-3-oxo-pentadecanoyl-ACP + H+ + NADPH ⇌ 14-methyl-3-hydroxy-pentadecanoyl-ACP + NADP+ | cytosol | 1.1.1.100 | BTHUR0006_RS16710 or BTHUR0006_RS21285 or BTHUR0006_RS18390 or BTHUR0006_RS18720 or BTHUR0006_RS05085 or BTHUR0006_RS09245 | -
enoyl-[acyl-carrier-protein] reductase (NADH) (n-C14:0) | H+ + NADH + trans-Tetradec-2-enoyl-[acyl-carrier protein] → Myristoyl-ACP (n-C14:0ACP) + NAD+ | cytosol | 1.3.1.9 | BTHUR0006_RS05895 | -
3-oxoacyl-[acyl-carrier-protein] synthase (n-C16:0) | H+ + Malonyl-[acyl-carrier protein] + Myristoyl-ACP (n-C14:0ACP) → 3-Oxohexadecanoyl-[acyl-carrier protein] + acyl carrier protein + CO2 | cytosol | 2.3.1.41 | (BTHUR0006_RS26740 or BTHUR0006_RS28925) and BTHUR0006_RS26735 | -
3-oxoacyl-[acyl-carrier-protein] reductase (n-C16:0) | 3-Oxohexadecanoyl-[acyl-carrier protein] + H+ + NADPH ⇌ R-3-hydroxypalmitoyl-[acyl-carrier protein] + NADP+ | cytosol | 1.1.1.100 | BTHUR0006_RS09245 or BTHUR0006_RS05085 or BTHUR0006_RS18390 or BTHUR0006_RS18720 or BTHUR0006_RS16710 or BTHUR0006_RS21285 | -
14-methyl-trans-pentadec-2-enoyl-ACPNAD+ oxidoreductase (A-specific) | 14-methyl-trans-pentadec-2-enoyl-ACP + H+ + NADH → 14-methyl-pentadecanoyl-ACP + NAD+ | cytosol | 1.3.1.9 | BTHUR0006_RS05895 | -
enoyl-[acyl-carrier-protein] reductase (NADH) (n-C16:0) | H+ + NADH + trans-Hexadec-2-enoyl-[acyl-carrier protein] → NAD+ + Palmitoyl-ACP (n-C16:0ACP) | cytosol | 1.3.1.9 | BTHUR0006_RS05895 | -
3-oxoacyl-[acyl-carrier-protein] synthase (n-C18:0) | H+ + Malonyl-[acyl-carrier protein] + Palmitoyl-ACP (n-C16:0ACP) → 3-Oxooctadecanoyl-[acyl-carrier protein] + acyl carrier protein + CO2 | cytosol | 2.3.1.41 | BTHUR0006_RS26735 and (BTHUR0006_RS26740 or BTHUR0006_RS28925) | -
3-oxoacyl-[acyl-carrier-protein] reductase (n-C18:0) | 3-Oxooctadecanoyl-[acyl-carrier protein] + H+ + NADPH ⇌ (R)-3-Hydroxyoctadecanoyl-[acyl-carrier protein] + NADP+ | cytosol | 1.1.1.100 | BTHUR0006_RS18390 or BTHUR0006_RS18720 or BTHUR0006_RS16710 or BTHUR0006_RS21285 or BTHUR0006_RS09245 or BTHUR0006_RS05085 | -
enoyl-[acyl-carrier-protein] reductase (NADH) (n-C18:0) | H+ + NADH + trans-octadec-2-enoyl-[acyl-carrier protein] → NAD+ + Octadecanoyl-ACP (n-C18:0ACP) | cytosol | 1.3.1.9 | BTHUR0006_RS05895 | -
enoyl-[acyl-carrier-protein] reductase (NADH) (n-C4:0) | But-2-enoyl-[acyl-carrier protein] + H+ + NADH → Butyryl-ACP (n-C4:0ACP) + NAD+ | cytosol | 1.3.1.9 | BTHUR0006_RS05895 | -
3-oxoacyl-[acyl-carrier-protein] synthase (n-C6:0) | Butyryl-ACP (n-C4:0ACP) + H+ + Malonyl-[acyl-carrier protein] → 3-Oxohexanoyl-[acyl-carrier protein] + acyl carrier protein + CO2 | cytosol | 2.3.1.41 | BTHUR0006_RS26735 and (BTHUR0006_RS28925 or BTHUR0006_RS26740) | -
3-oxoacyl-[acyl-carrier-protein] reductase (n-C6:0) | 3-Oxohexanoyl-[acyl-carrier protein] + H+ + NADPH ⇌ (R)-3-Hydroxyhexanoyl-[acyl-carrier protein] + NADP+ | cytosol | 1.1.1.100 | BTHUR0006_RS05085 or BTHUR0006_RS09245 or BTHUR0006_RS16710 or BTHUR0006_RS21285 or BTHUR0006_RS18390 or BTHUR0006_RS18720 | -
4-methyl-trans-pent-2-enoyl-ACPNAD+ oxidoreductase (A-specific) | 4-methyl-trans-pent-2-enoyl-ACP + H+ + NADH → 4-methyl-pentanoyl-ACP + NAD+ | cytosol | 1.3.1.9 | BTHUR0006_RS05895 | -
4-methyl-pentanoyl-ACPmalonyl-[acyl-carrier-protein] C-acyltransferase (decarboxylating) | 4-methyl-pentanoyl-ACP + H+ + Malonyl-[acyl-carrier protein] → 6-methyl-3-oxo-heptanoyl-ACP + acyl carrier protein + CO2 | cytosol | 2.3.1.41 | (BTHUR0006_RS28925 or BTHUR0006_RS26740) and BTHUR0006_RS26735 | -
6-methyl-3-oxo-heptanoyl-ACPNADP+ oxidoreductase | 6-methyl-3-oxo-heptanoyl-ACP + H+ + NADPH ⇌ 6-methyl-3-hydroxy-heptanoyl-ACP + NADP+ | cytosol | 1.1.1.100 | BTHUR0006_RS09245 or BTHUR0006_RS05085 or BTHUR0006_RS18390 or BTHUR0006_RS18720 or BTHUR0006_RS16710 or BTHUR0006_RS21285 | -
enoyl-[acyl-carrier-protein] reductase (NADH) (n-C6:0) | H+ + NADH + trans-Hex-2-enoyl-[acyl-carrier protein] → Hexanoyl-ACP (n-C6:0ACP) + NAD+ | cytosol | 1.3.1.9 | BTHUR0006_RS05895 | -
3-oxoacyl-[acyl-carrier-protein] synthase (n-C8:0) | H+ + Hexanoyl-ACP (n-C6:0ACP) + Malonyl-[acyl-carrier protein] → 3-Oxooctanoyl-[acyl-carrier protein] + acyl carrier protein + CO2 | cytosol | 2.3.1.41 | (BTHUR0006_RS26740 or BTHUR0006_RS28925) and BTHUR0006_RS26735 | -
3-oxoacyl-[acyl-carrier-protein] reductase (n-C8:0) | 3-Oxooctanoyl-[acyl-carrier protein] + H+ + NADPH ⇌ (R)-3-Hydroxyoctanoyl-[acyl-carrier protein] + NADP+ | cytosol | 1.1.1.100 | BTHUR0006_RS09245 or BTHUR0006_RS05085 or BTHUR0006_RS18390 or BTHUR0006_RS18720 or BTHUR0006_RS16710 or BTHUR0006_RS21285 | -
6-methyl-trans-hept-2-enoyl-ACPNAD+ oxidoreductase (A-specific) | 6-methyl-trans-hept-2-enoyl-ACP + H+ + NADH → 6-methyl-heptanoyl-ACP + NAD+ | cytosol | 1.3.1.9 | BTHUR0006_RS05895 | -
6-methyl-heptanoyl-ACPmalonyl-[acyl-carrier-protein] C-acyltransferase (decarboxylating) | 6-methyl-heptanoyl-ACP + H+ + Malonyl-[acyl-carrier protein] → 8-methyl-3-oxo-nonanoyl-ACP + acyl carrier protein + CO2 | cytosol | 2.3.1.41 | (BTHUR0006_RS28925 or BTHUR0006_RS26740) and BTHUR0006_RS26735 | -
8-methyl-3-oxo-nonanoyl-ACPNADP+ oxidoreductase | 8-methyl-3-oxo-nonanoyl-ACP + H+ + NADPH ⇌ 8-methyl-3-hydroxy-nonanoyl-ACP + NADP+ | cytosol | 1.1.1.100 | BTHUR0006_RS09245 or BTHUR0006_RS05085 or BTHUR0006_RS18390 or BTHUR0006_RS18720 or BTHUR0006_RS16710 or BTHUR0006_RS21285 | -
enoyl-[acyl-carrier-protein] reductase (NADH) (n-C8:0) | H+ + NADH + trans-Oct-2-enoyl-[acyl-carrier protein] → NAD+ + Octanoyl-ACP (n-C8:0ACP) | cytosol | 1.3.1.9 | BTHUR0006_RS05895 | -
3-oxoacyl-[acyl-carrier-protein] synthase (n-C10:0) | H+ + Malonyl-[acyl-carrier protein] + Octanoyl-ACP (n-C8:0ACP) → 3-Oxodecanoyl-[acyl-carrier protein] + acyl carrier protein + CO2 | cytosol | 2.3.1.41 | BTHUR0006_RS26735 and (BTHUR0006_RS26740 or BTHUR0006_RS28925) | -
3-oxoacyl-[acyl-carrier-protein] reductase (n-C10:0) | 3-Oxodecanoyl-[acyl-carrier protein] + H+ + NADPH ⇌ (R)-3-Hydroxydecanoyl-[acyl-carrier protein] + NADP+ | cytosol | 1.1.1.100 | BTHUR0006_RS18720 or BTHUR0006_RS18390 or BTHUR0006_RS21285 or BTHUR0006_RS16710 or BTHUR0006_RS09245 or BTHUR0006_RS05085 | -
8-methyl-trans-non-2-enoyl-ACPNAD+ oxidoreductase (A-specific) | 8-methyl-trans-non-2-enoyl-ACP + H+ + NADH → 8-methyl-nonanoyl-ACP + NAD+ | cytosol | 1.3.1.9 | BTHUR0006_RS05895 | -
8-methyl-nonanoyl-ACPmalonyl-[acyl-carrier-protein] C-acyltransferase (decarboxylating) | 8-methyl-nonanoyl-ACP + H+ + Malonyl-[acyl-carrier protein] → 10-methyl-3-oxo-undecanoyl-ACP + acyl carrier protein + CO2 | cytosol | 2.3.1.41 | BTHUR0006_RS26735 and (BTHUR0006_RS28925 or BTHUR0006_RS26740) | -
10-methyl-3-oxo-undecanoyl-ACPNADP+ oxidoreductase | 10-methyl-3-oxo-undecanoyl-ACP + H+ + NADPH ⇌ 10-methyl-3-hydroxy-undecanoyl-ACP + NADP+ | cytosol | 1.1.1.100 | BTHUR0006_RS18720 or BTHUR0006_RS18390 or BTHUR0006_RS16710 or BTHUR0006_RS21285 or BTHUR0006_RS09245 or BTHUR0006_RS05085 | -
3-hydroxyacyl-CoA dehydratase (3-hydroxyisobutyryl-CoA) | 2-Methylprop-2-enoyl-CoA + H2O → (S)-3-Hydroxyisobutyryl-CoA | cytosol | 4.2.1.17 | BTHUR0006_RS21800 | -
3-hydroxyacyl-CoA ((R)-3-hydroxybutanoyl-CoA) | (R)-3-hydroxybutanoyl-CoA(4-) ⇌ crotonoyl-CoA(4-) + H2O | cytosol | 4.2.1.55 | BTHUR0006_RS06265 or BTHUR0006_RS04305 | -
3-hydroxyacyl-CoA dehydratase (3-hydroxybutanoyl-CoA) | (S)-3-hydroxybutanoyl-CoA(4-) ⇌ crotonoyl-CoA(4-) + H2O | cytosol | 4.2.1.17 | BTHUR0006_RS21800 | -
2-Methylprop-2-enoyl-CoA (2-Methylbut-2-enoyl-CoA) | 2-methylcrotonoyl-CoA(4-) + H2O ⇌ (2S,3S)-3-hydroxy-2-methylbutanoyl-CoA(4-) | cytosol | 4.2.1.17 | BTHUR0006_RS21800 or BTHUR0006_RS23730 | -
3-hydroxyacyl-CoA dehydrogenase (2-Methylacetoacetyl-CoA) | (2S,3S)-3-hydroxy-2-methylbutanoyl-CoA(4-) + NAD+ ⇌ 2-methylacetoacetyl-CoA(4-) + H+ + NADH | cytosol | 1.1.1.35 | BTHUR0006_RS23730 and BTHUR0006_RS23730 | -
Fatty-Acid- Coenzyme A Ligase (Tetradecanoate) | ATP + CoA + tetradecanoate (n-C14:0) → AMP + Diphosphate + Tetradecanoyl-CoA (n-C14:0CoA) | cytosol | 6.2.1.3 | BTHUR0006_RS16020 or BTHUR0006_RS12620 or BTHUR0006_RS05230 or BTHUR0006_RS21790 or BTHUR0006_RS04345 or BTHUR0006_RS16330 | -
C160 Fatty Acid Activation | ATP + CoA + Hexadecanoate (n-C16:0) → AMP + Palmitoyl-CoA (n-C16:0CoA) + Diphosphate | cytosol | 6.2.1.3 | (BTHUR0006_RS12620 or BTHUR0006_RS05230 or BTHUR0006_RS21790 or BTHUR0006_RS16330 or BTHUR0006_RS04345 or BTHUR0006_RS16020) or BTHUR0006_RS11600 | -
Fatty-Acid- Coenzyme A Ligase (Hexadecenoate) | ATP + CoA + Hexadecenoate (n-C16:1) ⇌ AMP + Hexadecenoyl-CoA (n-C16:1CoA) + Diphosphate | cytosol | - | BTHUR0006_RS16020 or BTHUR0006_RS16330 or BTHUR0006_RS04345 or BTHUR0006_RS21790 or BTHUR0006_RS12620 or BTHUR0006_RS05230 | -
C180 Fatty Acid Activation | ATP + CoA + octadecanoate (n-C18:0) → AMP + Diphosphate + Stearoyl-CoA (n-C18:0CoA) | cytosol | 6.2.1.3 | BTHUR0006_RS16020 or BTHUR0006_RS12620 or BTHUR0006_RS05230 or BTHUR0006_RS21790 or BTHUR0006_RS04345 or BTHUR0006_RS16330 | -
C181 Fatty Acid Activation | ATP + CoA + octadecenoate (n-C18:1) → AMP + Octadecenoyl-CoA (n-C18:1CoA) + Diphosphate | cytosol | 6.2.1.3 | BTHUR0006_RS21790 or BTHUR0006_RS16330 or BTHUR0006_RS04345 or BTHUR0006_RS05230 or BTHUR0006_RS12620 or BTHUR0006_RS16020 | -
fatty-acid--CoA ligase (ANTEISO15) | ATP + CoA + Fatty acid (Anteiso-C15:0) ⇌ fa4coa,Anteiso-C15:0 CoA Anteisopentadecanoyl-CoA + AMP + Diphosphate | cytosol | 6.2.1.3 | BTHUR0006_RS16020 or BTHUR0006_RS05230 or BTHUR0006_RS12620 or BTHUR0006_RS21790 or BTHUR0006_RS16330 or BTHUR0006_RS04345 | -
fatty-acid--CoA ligase (ANTEISO17) | ATP + CoA + Fatty acid (Anteiso-C17:0) ⇌ fa12coa,Anteiso-C17:0 CoA Anteisoheptadecanoyl-CoA + AMP + Diphosphate | cytosol | 6.2.1.3 | BTHUR0006_RS16020 or BTHUR0006_RS05230 or BTHUR0006_RS12620 or BTHUR0006_RS04345 or BTHUR0006_RS16330 or BTHUR0006_RS21790 | -
fatty-acid--CoA ligase (ISO14) | ATP + CoA + Fatty acid (Iso-C14:0) ⇌ AMP + fa1coa,Iso-C14:0 CoA Isotetradecanoyl-CoA + Diphosphate | cytosol | 6.2.1.3 | BTHUR0006_RS05230 or BTHUR0006_RS12620 or BTHUR0006_RS21790 or BTHUR0006_RS04345 or BTHUR0006_RS16330 or BTHUR0006_RS16020 | -
fatty-acid--CoA ligase (ISO15) | ATP + CoA + Fatty acid (Iso-C15:0) ⇌ AMP + fa3coa,Iso-C15:0 CoA Isopentadecanoyl-CoA + Diphosphate | cytosol | 6.2.1.3 | BTHUR0006_RS16020 or BTHUR0006_RS12620 or BTHUR0006_RS05230 or BTHUR0006_RS04345 or BTHUR0006_RS16330 or BTHUR0006_RS21790 | -
fatty-acid--CoA ligase (ISO16) | ATP + CoA + Fatty acid (iso-C16:0) ⇌ AMP + fa6coa,Iso-C16:0 CoA Isohexadecanoyl-CoA + Diphosphate | cytosol | 6.2.1.3 | BTHUR0006_RS21790 or BTHUR0006_RS16330 or BTHUR0006_RS04345 or BTHUR0006_RS12620 or BTHUR0006_RS05230 or BTHUR0006_RS16020 | -
fatty-acid--CoA ligase (ISO17) | ATP + CoA + Fatty acid (Iso-C17:0) ⇌ AMP + fa11coa, Iso-C17:0 CoA Isoheptadecanoyl-CoA + Diphosphate | cytosol | 6.2.1.3 | BTHUR0006_RS16020 or BTHUR0006_RS21790 or BTHUR0006_RS04345 or BTHUR0006_RS16330 or BTHUR0006_RS05230 or BTHUR0006_RS12620 | -
3-hydroxyacyl-CoA dehydrogenase (acetoacetyl-CoA) | Acetoacetyl-CoA + H+ + NADH ⇌ (S)-3-hydroxybutanoyl-CoA(4-) + NAD+ | cytosol | 1.1.1.35 | BTHUR0006_RS23730 and BTHUR0006_RS23730 | -
3-hydroxyacyl-CoA dehydrogenase (3-oxohexanoyl-CoA) | 3-Oxohexanoyl-CoA + H+ + NADH ⇌ (S)-3-Hydroxyhexanoyl-CoA + NAD+ | cytosol | 1.1.1.35 | BTHUR0006_RS23730 and BTHUR0006_RS23730 | -
3-hydroxyacyl-CoA dehydrogenase (3-oxooctanoyl-CoA) | 3-Oxooctanoyl-CoA + H+ + NADH ⇌ (S)-3-Hydroxyoctanoyl-CoA + NAD+ | cytosol | 1.1.1.35 | BTHUR0006_RS23730 and BTHUR0006_RS23730 | -
3-hydroxyacyl-CoA dehydratase (3-hydroxyoctanoyl-CoA) | (S)-3-Hydroxyoctanoyl-CoA ⇌ H2O + trans-Oct-2-enoyl-CoA | cytosol | 4.2.1.17 | BTHUR0006_RS21800 | -
3-hydroxyacyl-CoA dehydrogenase (3-oxodecanoyl-CoA) | 3-Oxodecanoyl-CoA + H+ + NADH ⇌ (S)-3-Hydroxydecanoyl-CoA + NAD+ | cytosol | 1.1.1.35 | BTHUR0006_RS23730 and BTHUR0006_RS23730 | -
3-hydroxyacyl-CoA dehydratase (3-hydroxydecanoyl-CoA) | (S)-3-Hydroxydecanoyl-CoA ⇌ trans-Dec-2-enoyl-CoA + H2O | cytosol | 4.2.1.17 | BTHUR0006_RS21800 | -
3-hydroxyacyl-CoA dehydrogenase (3-oxododecanoyl-CoA) | 3-Oxododecanoyl-CoA + H+ + NADH ⇌ (S)-3-Hydroxydodecanoyl-CoA + NAD+ | cytosol | 1.1.1.35 | BTHUR0006_RS23730 and BTHUR0006_RS23730 | -
3-hydroxyacyl-CoA dehydratase (3-hydroxydodecanoyl-CoA) | (S)-3-Hydroxydodecanoyl-CoA ⇌ trans-Dodec-2-enoyl-CoA + H2O | cytosol | 4.2.1.17 | BTHUR0006_RS21800 | -
3-hydroxyacyl-CoA dehydrogenase (3-oxotetradecanoyl-CoA) | 3-Oxotetradecanoyl-CoA + H+ + NADH ⇌ (S)-3-Hydroxytetradecanoyl-CoA + NAD+ | cytosol | 1.1.1.35 | BTHUR0006_RS23730 and BTHUR0006_RS23730 | -
3-hydroxyacyl-CoA dehydratase (3-hydroxytetradecanoyl-CoA) | (S)-3-Hydroxytetradecanoyl-CoA ⇌ H2O + trans-Tetradec-2-enoyl-CoA | cytosol | 4.2.1.17 | BTHUR0006_RS21800 | -
3-hydroxyacyl-CoA dehydrogenase (3-oxohexadecanoyl-CoA) | 3-oxopalmitoyl-CoA(4-) + H+ + NADH ⇌ (S)-3-Hydroxyhexadecanoyl-CoA + NAD+ | cytosol | 1.1.1.35 | BTHUR0006_RS23730 and BTHUR0006_RS23730 | -
3-hydroxyacyl-CoA dehydratase (3-hydroxyhexadecanoyl-CoA) | (S)-3-Hydroxyhexadecanoyl-CoA ⇌ H2O + trans-Hexadec-2-enoyl-CoA | cytosol | 4.2.1.17 | BTHUR0006_RS21800 | -
3-hydroxyadipyl-CoA dehydrogenase (NADH) | (3S)-3-Hydroxyadipyl-CoA + NAD+ → H+ + NADH + 3-Oxoadipyl-CoA | cytosol | 1.1.1.35 | BTHUR0006_RS23730 and BTHUR0006_RS23730 | -
beta-ketoacyl-ACP synthase | Acetyl-ACP + H+ + Malonyl-[acyl-carrier protein] → acyl carrier protein + Acetoacetyl-ACP + CO2 | cytosol | 2.3.1.41 | BTHUR0006_RS26735 and (BTHUR0006_RS26740 or BTHUR0006_RS28925) | -
3-oxoacyl-[acyl-carrier-protein] reductase (n-C4:0) | Acetoacetyl-ACP + H+ + NADPH ⇌ (3R)-3-Hydroxyacyl-[acyl-carrier protein] + NADP+ | cytosol | 1.1.1.100 | BTHUR0006_RS18720 or BTHUR0006_RS18390 or BTHUR0006_RS21285 or BTHUR0006_RS16710 or BTHUR0006_RS09245 or BTHUR0006_RS05085 | -

Subsystem: Fatty acid synthesis